Lysine biosynthesis in an organism or community that the file does not name
Subsystem of Lactococcus_2 (cgj-tang/MAMBO_MCMC_run), a genome-scale metabolic model of an organism or community that the file does not name. It holds 8 reactions and 6 genes.
The model file names no subsystems; reactions are grouped by the subsystem or pathway that their identifiers have in BiGG, VMH, KEGG or MetaCyc, so a group may be only a fragment of its pathway.

1. meso-2,6-Diaminoheptanedioate carboxy-lyase, EC 4.1.1.20
   H+ + meso-2,6-Diaminopimelate <=> CO2 + L-Lysine  (cytosol_0)
   Genes: kb|g.613.peg.805

2. N6-Acetyl-LL-2,6-diaminoheptanedioate amidohydrolase, EC 3.5.1.47
   H2O + N-acetyl-LL-2,6-diaminopimelate <=> Acetate + LL-2,6-Diaminopimelate  (cytosol_0)
   Genes: kb|g.613.peg.1073

3. Acetyl-L,L-diaminopimelate aminotransferase, EC 2.6.1.-
   2-Oxoglutarate + N-acetyl-LL-2,6-diaminopimelate <=> L-Glutamate + L-2-Acetamido-6-oxopimelate  (cytosol_0)
   Genes: kb|g.613.peg.2252

4. Acetyl-CoA:L-2,3,4,5-tetrahydrodipicolinate N2-acetyltransferase, EC 2.3.1.89
   H2O + Acetyl-CoA + tetrahydrodipicolinate <=> CoA + L-2-Acetamido-6-oxopimelate  (cytosol_0)
   Genes: kb|g.613.peg.1626

5. rxn03012, EC 3.5.99.-
   L-2-Amino-6-oxopimelate => H2O + H+ + tetrahydrodipicolinate  (cytosol_0)
   Genes: unknown gene

6. 2,3,4,5-Tetrahydrodipicolinate:NADP+ oxidoreductase, EC 1.3.1.26
   NADP + tetrahydrodipicolinate <=> NADPH + H+ + Dihydrodipicolinate  (cytosol_0)
   Genes: kb|g.613.peg.3

7. UDP-N-acetylmuramoyl-L-alanyl-D-glutamate:meso-2,6-, EC 6.3.2.13
   ATP + meso-2,6-Diaminopimelate + UDP-N-acetylmuramoyl-L-alanyl-D-glutamate => ADP + Phosphate + H+ + UDP-N-acetylmuramoyl-L-alanyl-D-gamma-glutamyl-meso-2-6-diaminopimelate  (cytosol_0)
   Genes: unknown gene

8. UDP-N-acetylmuramoyl-L-alanyl-D-glutamyl-meso-2,6-, EC 6.3.2.10, 6.3.2.15
   ATP + Ala-Ala + UDP-N-acetylmuramoyl-L-alanyl-D-gamma-glutamyl-meso-2-6-diaminopimelate => ADP + Phosphate + H+ + UDP-N-acetylmuramoyl-L-alanyl-D-glutamyl-6-carboxy-L-lysyl-D-alanyl- D-alanine  (cytosol_0)
   Genes: kb|g.613.peg.1313